# Amino sugar and nucleotide sugar metabolism - Alteromonas mediterranea UM7
KEGG pathway amai00520
Organism: Alteromonas mediterranea UM7 (Prokaryotes > Bacteria > other Gammaproteobacteria > Alteromonas)
Genes are placed on KEGG's reference pathway by orthology. The organism may not use every step.
Class: Metabolism > Glycan biosynthesis and metabolism

[UDP-MurNAc biosynthesis, Fru-6P => UDP-MurNAc (module M00995, complete in this genome)]
Step 1: D-Fructose 6-phosphate => D-Glucosamine 6-phosphate. L-Glutamine + D-Fructose 6-phosphate <=> L-Glutamate + D-Glucosamine 6-phosphate (R00768, EC 2.6.1.16). Catalysed by glutamine---fructose-6-phosphate transaminase (isomerizing): I635_19130.
Step 2: D-Glucosamine 6-phosphate <=> alpha-D-Glucosamine 1-phosphate. alpha-D-Glucosamine 1-phosphate <=> D-Glucosamine 6-phosphate (R02060, EC 5.4.2.10). Catalysed by phosphoglucosamine mutase: glmM (I635_09825).
Step 3: alpha-D-Glucosamine 1-phosphate => N-Acetyl-alpha-D-glucosamine 1-phosphate. Acetyl-CoA + alpha-D-Glucosamine 1-phosphate <=> CoA + N-Acetyl-alpha-D-glucosamine 1-phosphate (R05332, EC 2.3.1.157). Catalysed by bifunctional UDP-N-acetylglucosamine pyrophosphorylase / glucosamine-1-phosphate N-acetyltransferase: I635_19145.
Step 4: N-Acetyl-alpha-D-glucosamine 1-phosphate => UDP-N-acetyl-alpha-D-glucosamine. UTP + N-Acetyl-alpha-D-glucosamine 1-phosphate <=> Diphosphate + UDP-N-acetyl-alpha-D-glucosamine (R00416, EC 2.7.7.23). Catalysed by bifunctional UDP-N-acetylglucosamine pyrophosphorylase / glucosamine-1-phosphate N-acetyltransferase: I635_19145.
Step 5: UDP-N-acetyl-alpha-D-glucosamine => UDP-N-acetyl-3-(1-carboxyvinyl)-D-glucosamine. Phosphoenolpyruvate + UDP-N-acetyl-alpha-D-glucosamine <=> UDP-N-acetyl-3-(1-carboxyvinyl)-D-glucosamine + Orthophosphate (R00660, EC 2.5.1.7). Catalysed by UDP-N-acetylglucosamine 1-carboxyvinyltransferase: I635_03935.
Step 6: UDP-N-acetyl-3-(1-carboxyvinyl)-D-glucosamine => UDP-N-acetylmuramate. UDP-N-acetylmuramate + NAD+ <=> UDP-N-acetyl-3-(1-carboxyvinyl)-D-glucosamine + NADH + H+ (R03191, EC 1.3.1.98). Catalysed by UDP-N-acetylmuramate dehydrogenase: I635_17540. Alternatively: UDP-N-acetylmuramate + NADP+ <=> UDP-N-acetyl-3-(1-carboxyvinyl)-D-glucosamine + NADPH + H+ (R03192, EC 1.3.1.98). Catalysed by UDP-N-acetylmuramate dehydrogenase: I635_17540.

[UDP-Glc biosynthesis, Glc => UDP-Glc (module M00549, complete in this genome)]
Step 1: alpha-D-Glucose => alpha-D-Glucose 6-phosphate. ATP + alpha-D-Glucose <=> ADP + alpha-D-Glucose 6-phosphate (R01786, EC 2.7.1.2). Catalysed by glucokinase: I635_12135, I635_12210, I635_20305.
Step 2: alpha-D-Glucose 6-phosphate <=> D-Glucose 1-phosphate. D-Glucose 1-phosphate <=> alpha-D-Glucose 6-phosphate (R00959, EC 5.4.2.2). Catalysed by phosphoglucomutase: I635_07820.
Step 3: D-Glucose 1-phosphate <=> UDP-glucose. UTP + D-Glucose 1-phosphate <=> Diphosphate + UDP-glucose (R00289, EC 2.7.7.9). Catalysed by UTP--glucose-1-phosphate uridylyltransferase: I635_04700.

[GDP-Man biosynthesis, Fru-6P => GDP-Man (module M01000, complete in this genome)]
Step 1: D-Fructose 6-phosphate <=> D-Mannose 6-phosphate. D-Mannose 6-phosphate <=> D-Fructose 6-phosphate (R00772, EC 5.3.1.8). Catalysed by mannose-6-phosphate isomerase: I635_08175; mannose-1-phosphate guanylyltransferase / mannose-6-phosphate isomerase: I635_17590.
Step 2: D-Mannose 6-phosphate <=> D-Mannose 1-phosphate (R01818, EC 5.4.2.8). Catalysed by phosphomannomutase: I635_10260.
Step 3: D-Mannose 1-phosphate <=> GDP-mannose. GTP + D-Mannose 1-phosphate <=> Diphosphate + GDP-mannose (R00885, EC 2.7.7.13). Catalysed by mannose-1-phosphate guanylyltransferase / mannose-6-phosphate isomerase: I635_17590.

[UDP-Gal biosynthesis, Gal => UDP-Gal (module M00554, complete in this genome)]
Step 1: alpha-D-Galactose => alpha-D-Galactose 1-phosphate. ATP + alpha-D-Galactose <=> ADP + alpha-D-Galactose 1-phosphate (R01092, EC 2.7.1.6). Catalysed by galactokinase: I635_01120.
Step 2: alpha-D-Galactose 1-phosphate <=> UDP-alpha-D-galactose. UDP-glucose + alpha-D-Galactose 1-phosphate <=> D-Glucose 1-phosphate + UDP-alpha-D-galactose (R00955, EC 2.7.7.12). Catalysed by UDPglucose--hexose-1-phosphate uridylyltransferase: I635_01115.

[UDP-GlcA/GalA biosynthesis, UDP-Glc => UDP-GlcA => UDP-GalA (module M00999, complete in this genome)]
Step 1: UDP-glucose => UDP-glucuronate. UDP-glucose + H2O + 2 NAD+ <=> UDP-glucuronate + 2 NADH + 2 H+ (R00286, EC 1.1.1.22). Catalysed by UDPglucose 6-dehydrogenase: I635_17595.
Step 2: UDP-glucuronate <=> UDP-D-galacturonate (R01385, EC 5.1.3.6). Catalysed by UDP-glucuronate 4-epimerase: I635_13950.

[UDP-Galf biosynthesis, UDP-Glc => UDP-Galf (module M01004, complete in this genome)]
Step 1: UDP-glucose <=> UDP-alpha-D-galactose (R00291, EC 5.1.3.2). Catalysed by UDP-glucose 4-epimerase: I635_04645, I635_01145.
Step 2: UDP-alpha-D-galactose <=> UDP-alpha-D-galactofuranose (R00505, EC 5.4.99.9). Catalysed by UDP-galactopyranose mutase: I635_05215.

[Further reactions]
1,6-Anhydro-N-acetyl-beta-muramate => N-Acetylmuramic acid 6-phosphate. ATP + 1,6-Anhydro-N-acetyl-beta-muramate + H2O <=> ADP + N-Acetylmuramic acid 6-phosphate (R12755, EC 2.7.1.170). Catalysed by anhydro-N-acetylmuramic acid kinase: anmK (I635_15745).
UDP-N-acetyl-alpha-D-glucosamine <=> UDP-N-acetyl-D-mannosamine (R00420, EC 5.1.3.14). Catalysed by UDP-N-acetylglucosamine 2-epimerase (non-hydrolysing): I635_14020.
N-Acetyl-D-glucosamine 6-phosphate => D-Glucosamine 6-phosphate. N-Acetyl-D-glucosamine 6-phosphate + H2O <=> D-Glucosamine 6-phosphate + Acetate (R02059, EC 3.5.1.25). Catalysed by N-acetylglucosamine-6-phosphate deacetylase: I635_14815.
N-Acetyl-D-glucosamine => N-Acetyl-D-glucosamine 6-phosphate. Protein N(pi)-phospho-L-histidine + N-Acetyl-D-glucosamine <=> Protein histidine + N-Acetyl-D-glucosamine 6-phosphate (R05199, EC 2.7.1.193). Catalysed by sugar PTS system EIIA component: I635_07875.
D-Glucosamine => D-Glucosamine 6-phosphate. ATP + D-Glucosamine <=> ADP + D-Glucosamine 6-phosphate (R01961, EC 2.7.1.8). Catalysed by glucosamine kinase: I635_14820.
Chitobiose => N-Acetyl-D-glucosamine. Chitobiose + H2O <=> 2 N-Acetyl-D-glucosamine (R00022, EC 3.2.1.52). Catalysed by beta-N-acetylhexosaminidase: I635_08330, I635_02700.
N-Acetylmuramic acid 6-phosphate <=> N-Acetyl-D-glucosamine 6-phosphate. (R)-Lactate + N-Acetyl-D-glucosamine 6-phosphate <=> N-Acetylmuramic acid 6-phosphate + H2O (R08555, EC 4.2.1.126). Catalysed by N-acetylmuramic acid 6-phosphate etherase: I635_02715.
N-Acetylmuramate => N-Acetylmuramic acid 6-phosphate. N-Acetylmuramate + Protein N(pi)-phospho-L-histidine <=> N-Acetylmuramic acid 6-phosphate + Protein histidine (R08559, EC 2.7.1.192). Catalysed by sugar PTS system EIIA component: I635_07875.
alpha-D-Glucose 6-phosphate <=> beta-D-Fructose 6-phosphate (R02740, EC 5.3.1.9). Catalysed by glucose-6-phosphate isomerase: pgi (I635_15370).
alpha-D-Glucose 6-phosphate <=> D-Fructose 6-phosphate (R13199, EC 5.3.1.9). Catalysed by glucose-6-phosphate isomerase: pgi.
D-Glucose 1-phosphate <=> ADP-glucose. ATP + D-Glucose 1-phosphate <=> Diphosphate + ADP-glucose (R00948, EC 2.7.7.27). Catalysed by glucose-1-phosphate adenylyltransferase: glgC (I635_08425).
1,4-beta-D-Xylan => D-Xylose. D-Xylose + 1,4-beta-D-Xylan <=> 1,4-beta-D-Xylan + H2O (R01433, EC 3.2.1.37). Catalysed by xylan 1,4-beta-xylosidase: I635_16200.
UDP-L-arabinose <=> UDP-L-arabinofuranose (R09009, EC 5.4.99.9). Catalysed by UDP-galactopyranose mutase: I635_05215.
Arabinan => L-Arabinose. Arabinan + H2O <=> Arabinan + L-Arabinose (R01762, EC 3.2.1.55). Catalysed by alpha-L-arabinofuranosidase: I635_19805.
D-Fructose => D-Fructose 6-phosphate. ATP + D-Fructose <=> ADP + D-Fructose 6-phosphate (R00760, EC 2.7.1.4). Catalysed by fructokinase: I635_18690.
D-Glucose => alpha-D-Glucose 6-phosphate. Protein N(pi)-phospho-L-histidine + D-Glucose <=> Protein histidine + alpha-D-Glucose 6-phosphate (R02738, EC 2.7.1.199). Catalysed by sugar PTS system EIIA component: I635_07875.

[Other genes on the map]
I635_14015: UDP-N-acetyl-D-mannosamine 6-dehydrogenase [K02472; EC 1.1.1.336]
I635_05125: polysaccharide biosynthesis protein [K15894; EC 4.2.1.115]
I635_05135: FlaR protein (FlaR) [K15897; EC 3.6.1.57]
I635_05225: acylneuraminate cytidylyltransferase [K15899; EC 2.7.7.81]

[Modules complete in this genome]
UDP-Glc biosynthesis, Glc => UDP-Glc (M00549)
UDP-Gal biosynthesis, Gal => UDP-Gal (M00554)
UDP-GlcNAc biosynthesis, prokaryotes, Fru-6P => UDP-GlcNAc (M00909)
UDP-MurNAc biosynthesis, Fru-6P => UDP-MurNAc (M00995)
UDP-GlcA/GalA biosynthesis, UDP-Glc => UDP-GlcA => UDP-GalA (M00999)
UDP-Galf biosynthesis, UDP-Glc => UDP-Galf (M01004)
GDP-Man biosynthesis, Fru-6P => GDP-Man (M01000)
